# Biosynthesis of secondary metabolites - Serratia sp. MYb239 (part 1 of 3)
KEGG pathway serm01110
Organism: Serratia sp. MYb239 (Prokaryotes > Bacteria > Enterobacteria > Serratia)
Genes are placed on KEGG's reference pathway by orthology. The organism may not use every step.
Class: Pathway map

## Heme biosynthesis, plants and bacteria, glutamate => heme (module M00121, complete in this genome)
Step 1: L-Glutamate <=> L-Glutamyl-tRNA(Glu). tRNA(Glu) + L-Glutamate + ATP <=> L-Glutamyl-tRNA(Glu) + Diphosphate + AMP (R05578, EC 6.1.1.17). Catalysed by glutamyl-tRNA synthetase: CLM71_16905.
Step 2: L-Glutamyl-tRNA(Glu) <=> (S)-4-Amino-5-oxopentanoate. L-Glutamyl-tRNA(Glu) + NADPH + H+ <=> (S)-4-Amino-5-oxopentanoate + tRNA(Glu) + NADP+ (R04109, EC 1.2.1.70). Catalysed by glutamyl-tRNA reductase: CLM71_13280.
Step 3: (S)-4-Amino-5-oxopentanoate <=> 5-Aminolevulinate. 5-Aminolevulinate <=> (S)-4-Amino-5-oxopentanoate (R02272, EC 5.4.3.8). Catalysed by glutamate-1-semialdehyde 2,1-aminomutase: hemL (CLM71_03570).
Step 4: 5-Aminolevulinate <=> Porphobilinogen. 2 5-Aminolevulinate <=> Porphobilinogen + 2 H2O (R00036, EC 4.2.1.24). Catalysed by porphobilinogen synthase: CLM71_01235, CLM71_08875.
Step 5: Porphobilinogen <=> Hydroxymethylbilane. 4 Porphobilinogen + H2O <=> Hydroxymethylbilane + 4 Ammonia (R00084, EC 2.5.1.61). Catalysed by hydroxymethylbilane synthase: CLM71_00815.
Step 6: Hydroxymethylbilane <=> Uroporphyrinogen III. Hydroxymethylbilane <=> Uroporphyrinogen III + H2O (R03165, EC 4.2.1.75). Catalysed by uroporphyrinogen-III synthase: CLM71_00810.
Step 7: Uroporphyrinogen III <=> Coproporphyrinogen III. Uroporphyrinogen III <=> Coproporphyrinogen III + 4 CO2 (R03197, EC 4.1.1.37). Catalysed by uroporphyrinogen decarboxylase: CLM71_01445.
Step 8: Coproporphyrinogen III <=> Protoporphyrinogen IX. Coproporphyrinogen III + Oxygen <=> Protoporphyrinogen IX + 2 CO2 + 2 H2O (R03220, EC 1.3.3.3). Catalysed by coproporphyrinogen III oxidase: CLM71_17145. Alternatively: Coproporphyrinogen III + 2 S-Adenosyl-L-methionine <=> Protoporphyrinogen IX + 2 CO2 + 2 L-Methionine + 2 5'-Deoxyadenosine (R06895, EC 1.3.98.3). Catalysed by oxygen-independent coproporphyrinogen III oxidase: hemN (CLM71_23410).
Step 9: Protoporphyrinogen IX <=> Protoporphyrin. Protoporphyrinogen IX + 3 Quinone <=> Protoporphyrin + 3 Hydroquinone (R09489, EC 1.3.5.3). Catalysed by menaquinone-dependent protoporphyrinogen oxidase: CLM71_01285.
Step 10: Protoporphyrin <=> Heme. Protoporphyrin + Fe2+ <=> Heme + 2 H+ (R00310, EC 4.98.1.1). Catalysed by protoporphyrin/coproporphyrin ferrochelatase: CLM71_05195.

## Prodigiosin biosynthesis, L-proline => prodigiosin (module M00837, complete in this genome)
Step 1: L-Proline <=> L-Prolyl-[pcp]. L-Proline + Peptidyl-carrier protein + ATP <=> L-Prolyl-[pcp] + AMP + Diphosphate (R06746, EC 6.2.1.53). Catalysed by L-proline---[L-prolyl-carrier protein] ligase: CLM71_22570; peptidyl carrier protein: CLM71_22580.
Step 2: L-Prolyl-[pcp] <=> Pyrrole-2-carbonyl-[pcp]. L-Prolyl-[pcp] + 2 Electron-transferring flavoprotein <=> Pyrrole-2-carbonyl-[pcp] + 2 Reduced electron-transferring flavoprotein (R06747, EC 1.3.8.14). Catalysed by L-prolyl-PCP dehydrogenase: CLM71_22610.
Step 3: Pyrrole-2-carbonyl-[pcp] <=> Pyrrolyl-2-carboxyl-S-[acyl-carrier protein]. Pyrrole-2-carbonyl-[pcp] + Acyl-carrier protein <=> Pyrrolyl-2-carboxyl-S-[acyl-carrier protein] + Peptidyl-carrier protein (R11665, EC 2.3.1.-). Catalysed by beta-ketoacyl ACP synthase: CLM71_22565.
Step 4: Pyrrolyl-2-carboxyl-S-[acyl-carrier protein] <=> 4-Hydroxy-2,2'-bipyrrole-5-methanol. Pyrrolyl-2-carboxyl-S-[acyl-carrier protein] + Malonyl-CoA + L-Serine <=> 4-Hydroxy-2,2'-bipyrrole-5-methanol + CoA + Acyl-carrier protein + 2 CO2 + H2O (R11667). Catalysed by 4-hydroxy-2,2'-bipyrrole-5-methanol synthase: CLM71_22575.
Step 5: 4-Hydroxy-2,2'-bipyrrole-5-methanol <=> 4-Hydroxy-2,2'-bipyrrole-5-carbaldehyde. 4-Hydroxy-2,2'-bipyrrole-5-methanol + NADP+ <=> 4-Hydroxy-2,2'-bipyrrole-5-carbaldehyde + NADPH + H+ (R11668). Catalysed by 4-hydroxy-2,2'-bipyrrole-5-methanol dehydrogenase: CLM71_22550. Alternatively: 4-Hydroxy-2,2'-bipyrrole-5-methanol + NAD+ <=> 4-Hydroxy-2,2'-bipyrrole-5-carbaldehyde + NADH + H+ (R11669). Catalysed by 4-hydroxy-2,2'-bipyrrole-5-methanol dehydrogenase: CLM71_22550.
Step 6: 4-Hydroxy-2,2'-bipyrrole-5-carbaldehyde <=> 4-Methoxy-2,2'-bipyrrole-5-carbaldehyde. 4-Hydroxy-2,2'-bipyrrole-5-carbaldehyde + S-Adenosyl-L-methionine <=> 4-Methoxy-2,2'-bipyrrole-5-carbaldehyde + S-Adenosyl-L-homocysteine (R11670, EC 2.1.1.-). Catalysed by 4-hydroxy-2,2'-bipyrrole-5-carbaldehyde O-methyltransferase: CLM71_22585.
Step 7: New starting compound: trans-2-Octenal <=> (S)-3-Acetyloctanal. Pyruvate + trans-2-Octenal <=> (S)-3-Acetyloctanal + CO2 (R11141, EC 2.2.1.12). Catalysed by 3-acetyloctanal synthase: CLM71_22595.
Step 8: (S)-3-Acetyloctanal <=> 2-Methyl-3-n-amyl-dihydropyrrole. (S)-3-Acetyloctanal + Amino acid <=> 2-Methyl-3-n-amyl-dihydropyrrole + 2-Oxo acid (R11672, EC 2.6.1.-). Catalysed by 3-acetyloctanal aminotransferase: CLM71_22590.
Step 9: 2-Methyl-3-n-amyl-dihydropyrrole <=> 2-Methyl-3-n-amyl-pyrrole. 2-Methyl-3-n-amyl-dihydropyrrole + FAD <=> 2-Methyl-3-n-amyl-pyrrole + FADH2 (R11661). Catalysed by 2-methyl-3-n-amyl-dihydropyrrolel dehydrogenase: CLM71_22605.
Step 10: 4-Methoxy-2,2'-bipyrrole-5-carbaldehyde + 2-Methyl-3-n-amyl-pyrrole <=> Prodigiosin. 4-Methoxy-2,2'-bipyrrole-5-carbaldehyde + 2-Methyl-3-n-amyl-pyrrole + ATP <=> Prodigiosin + ADP + Orthophosphate (R11662). Catalysed by prodigiosin/undecylprodigiosin synthetase: CLM71_22600.

## Valine/isoleucine biosynthesis, pyruvate => valine / 2-oxobutanoate => isoleucine (module M00019, complete in this genome)
Step 1: Pyruvate <=> (S)-2-Acetolactate. (S)-2-Acetolactate + CO2 <=> 2 Pyruvate (R00226, EC 2.2.1.6). Catalysed by acetolactate synthase I/II/III large subunit: ilvB (CLM71_03340), CLM71_03410, CLM71_16310, CLM71_17005, CLM71_19200, CLM71_22795; acetolactate synthase I/III small subunit: CLM71_03335, CLM71_03415; acetolactate synthase II small subunit: CLM71_22790.
Step 2: (S)-2-Acetolactate <=> 3-Hydroxy-3-methyl-2-oxobutanoic acid (R05071, EC 1.1.1.86). Catalysed by ketol-acid reductoisomerase: CLM71_22755.
Step 3: 3-Hydroxy-3-methyl-2-oxobutanoic acid <=> (R)-2,3-Dihydroxy-3-methylbutanoate. (R)-2,3-Dihydroxy-3-methylbutanoate + NADP+ <=> 3-Hydroxy-3-methyl-2-oxobutanoic acid + NADPH + H+ (R04440, EC 1.1.1.86). Catalysed by ketol-acid reductoisomerase: CLM71_22755.
* Alternative to steps 2-3: (S)-2-Acetolactate => (R)-2,3-Dihydroxy-3-methylbutanoate. (R)-2,3-Dihydroxy-3-methylbutanoate + NADP+ <=> (S)-2-Acetolactate + NADPH + H+ (R04439, EC 1.1.1.86). Catalysed by ketol-acid reductoisomerase: CLM71_22755.
Step 4: (R)-2,3-Dihydroxy-3-methylbutanoate <=> 3-Methyl-2-oxobutanoic acid. (R)-2,3-Dihydroxy-3-methylbutanoate <=> 3-Methyl-2-oxobutanoic acid + H2O (R04441, EC 4.2.1.9). Catalysed by dihydroxy-acid dehydratase: CLM71_22780.
Step 5: 3-Methyl-2-oxobutanoic acid <=> L-Valine. L-Valine + 2-Oxoglutarate <=> 3-Methyl-2-oxobutanoic acid + L-Glutamate (R01214, EC 2.6.1.42). Catalysed by branched-chain amino acid aminotransferase: CLM71_22785.
Step 6: New starting compound: 2-Oxobutanoate <=> (S)-2-Aceto-2-hydroxybutanoate. Pyruvate + 2-Oxobutanoate <=> (S)-2-Aceto-2-hydroxybutanoate + CO2 (R08648, EC 2.2.1.6). Catalysed by acetolactate synthase I/II/III large subunit: ilvB, CLM71_03410, CLM71_16310, CLM71_17005, CLM71_19200, CLM71_22795; acetolactate synthase I/III small subunit: CLM71_03335, CLM71_03415; acetolactate synthase II small subunit: CLM71_22790.
Step 7: (S)-2-Aceto-2-hydroxybutanoate <=> (R)-3-Hydroxy-3-methyl-2-oxopentanoate (R05069, EC 1.1.1.86). Catalysed by ketol-acid reductoisomerase: CLM71_22755.
Step 8: (R)-3-Hydroxy-3-methyl-2-oxopentanoate <=> (R)-2,3-Dihydroxy-3-methylpentanoate. (R)-2,3-Dihydroxy-3-methylpentanoate + NADP+ <=> (R)-3-Hydroxy-3-methyl-2-oxopentanoate + NADPH + H+ (R05068, EC 1.1.1.86). Catalysed by ketol-acid reductoisomerase: CLM71_22755.
Step 9: (R)-2,3-Dihydroxy-3-methylpentanoate <=> (S)-3-Methyl-2-oxopentanoic acid. (R)-2,3-Dihydroxy-3-methylpentanoate <=> (S)-3-Methyl-2-oxopentanoic acid + H2O (R05070, EC 4.2.1.9). Catalysed by dihydroxy-acid dehydratase: CLM71_22780.
Step 10: (S)-3-Methyl-2-oxopentanoic acid <=> L-Isoleucine. L-Isoleucine + 2-Oxoglutarate <=> (S)-3-Methyl-2-oxopentanoic acid + L-Glutamate (R02199, EC 2.6.1.42). Catalysed by branched-chain amino acid aminotransferase: CLM71_22785.

## Histidine biosynthesis, PRPP => histidine (module M00026, complete in this genome)
Step 1: 5-Phospho-alpha-D-ribose 1-diphosphate <=> 1-(5-Phospho-D-ribosyl)-ATP. 1-(5-Phospho-D-ribosyl)-ATP + Diphosphate <=> ATP + 5-Phospho-alpha-D-ribose 1-diphosphate (R01071, EC 2.4.2.17). Catalysed by ATP phosphoribosyltransferase: CLM71_07450.
Step 2: 1-(5-Phospho-D-ribosyl)-ATP <=> Phosphoribosyl-AMP. 1-(5-Phospho-D-ribosyl)-ATP + H2O <=> Phosphoribosyl-AMP + Diphosphate (R04035, EC 3.6.1.31). Catalysed by phosphoribosyl-AMP cyclohydrolase / phosphoribosyl-ATP pyrophosphohydrolase: CLM71_07415.
Step 3: Phosphoribosyl-AMP <=> 5-(5-Phospho-D-ribosylaminoformimino)-1-(5-phosphoribosyl)-imidazole-4-carboxamide. Phosphoribosyl-AMP + H2O <=> 5-(5-Phospho-D-ribosylaminoformimino)-1-(5-phosphoribosyl)-imidazole-4-carboxamide (R04037, EC 3.5.4.19). Catalysed by phosphoribosyl-AMP cyclohydrolase / phosphoribosyl-ATP pyrophosphohydrolase: CLM71_07415.
Step 4: 5-(5-Phospho-D-ribosylaminoformimino)-1-(5-phosphoribosyl)-imidazole-4-carboxamide <=> N-(5'-Phospho-D-1'-ribulosylformimino)-5-amino-1-(5''-phospho-D-ribosyl)-4-imidazolecarboxamide (R04640, EC 5.3.1.16). Catalysed by phosphoribosylformimino-5-aminoimidazole carboxamide ribotide isomerase: hisA (CLM71_07425).
Step 5: N-(5'-Phospho-D-1'-ribulosylformimino)-5-amino-1-(5''-phospho-D-ribosyl)-4-imidazolecarboxamide <=> D-erythro-1-(Imidazol-4-yl)glycerol 3-phosphate. N-(5'-Phospho-D-1'-ribulosylformimino)-5-amino-1-(5''-phospho-D-ribosyl)-4-imidazolecarboxamide + L-Glutamine <=> D-erythro-1-(Imidazol-4-yl)glycerol 3-phosphate + 1-(5'-Phosphoribosyl)-5-amino-4-imidazolecarboxamide + L-Glutamate (R04558, EC 4.3.2.10). Catalysed by imidazole glycerol-phosphate synthase subunit HisF: hisF (CLM71_07420); imidazole glycerol-phosphate synthase subunit HisH: hisH (CLM71_07430).
Step 6: D-erythro-1-(Imidazol-4-yl)glycerol 3-phosphate <=> 3-(Imidazol-4-yl)-2-oxopropyl phosphate. D-erythro-1-(Imidazol-4-yl)glycerol 3-phosphate <=> 3-(Imidazol-4-yl)-2-oxopropyl phosphate + H2O (R03457, EC 4.2.1.19). Catalysed by imidazoleglycerol-phosphate dehydratase / histidinol-phosphatase: CLM71_07435.
Step 7: 3-(Imidazol-4-yl)-2-oxopropyl phosphate <=> L-Histidinol phosphate. L-Histidinol phosphate + 2-Oxoglutarate <=> 3-(Imidazol-4-yl)-2-oxopropyl phosphate + L-Glutamate (R03243, EC 2.6.1.9). Catalysed by histidinol-phosphate aminotransferase: CLM71_07440, CLM71_11335.
Step 8: L-Histidinol phosphate <=> L-Histidinol. L-Histidinol phosphate + H2O <=> L-Histidinol + Orthophosphate (R03013, EC 3.1.3.15). Catalysed by imidazoleglycerol-phosphate dehydratase / histidinol-phosphatase: CLM71_07435.
Step 9: L-Histidinol <=> L-Histidinal. L-Histidinol + NAD+ <=> L-Histidinal + NADH + H+ (R03012, EC 1.1.1.23). Catalysed by histidinol dehydrogenase: hisD (CLM71_07445).
Step 10: L-Histidinal <=> L-Histidine. L-Histidinal + H2O + NAD+ <=> L-Histidine + NADH + H+ (R01163, EC 1.1.1.23). Catalysed by histidinol dehydrogenase: hisD.

## Riboflavin biosynthesis, plants and bacteria, GTP => riboflavin/FMN/FAD (module M00125, complete in this genome)
Step 1: GTP <=> 2,5-Diamino-6-(5-phospho-D-ribosylamino)pyrimidin-4(3H)-one. GTP + 4 H2O <=> Formate + 2,5-Diamino-6-(5-phospho-D-ribosylamino)pyrimidin-4(3H)-one + 2 Orthophosphate (R00425, EC 3.5.4.25). Catalysed by GTP cyclohydrolase II: ribA (CLM71_12520).
Step 2: 2,5-Diamino-6-(5-phospho-D-ribosylamino)pyrimidin-4(3H)-one <=> 5-Amino-6-(5'-phosphoribosylamino)uracil. 2,5-Diamino-6-(5-phospho-D-ribosylamino)pyrimidin-4(3H)-one + H2O <=> 5-Amino-6-(5'-phosphoribosylamino)uracil + Ammonia (R03459, EC 3.5.4.26). Catalysed by diaminohydroxyphosphoribosylaminopyrimidine deaminase / 5-amino-6-(5-phosphoribosylamino)uracil reductase: ribD (CLM71_04805).
Step 3: 5-Amino-6-(5'-phosphoribosylamino)uracil <=> 5-Amino-6-(5'-phospho-D-ribitylamino)uracil. 5-Amino-6-(5'-phospho-D-ribitylamino)uracil + NADP+ <=> 5-Amino-6-(5'-phosphoribosylamino)uracil + NADPH + H+ (R03458, EC 1.1.1.193). Catalysed by diaminohydroxyphosphoribosylaminopyrimidine deaminase / 5-amino-6-(5-phosphoribosylamino)uracil reductase: ribD.
Step 4: 5-Amino-6-(5'-phospho-D-ribitylamino)uracil <=> 5-Amino-6-(1-D-ribitylamino)uracil. 5-Amino-6-(5'-phospho-D-ribitylamino)uracil + H2O <=> 5-Amino-6-(1-D-ribitylamino)uracil + Orthophosphate (R07280, EC 3.1.3.104). Catalysed by FMN hydrolase / 5-amino-6-(5-phospho-D-ribitylamino)uracil phosphatase: CLM71_00855.
Step 5: New starting compound: D-Ribulose 5-phosphate <=> L-3,4-Dihydroxybutan-2-one 4-phosphate. D-Ribulose 5-phosphate <=> L-3,4-Dihydroxybutan-2-one 4-phosphate + Formate (R07281, EC 4.1.99.12). Catalysed by 3,4-dihydroxy 2-butanone 4-phosphate synthase: ribB (CLM71_20595).
Step 6: 5-Amino-6-(1-D-ribitylamino)uracil + L-3,4-Dihydroxybutan-2-one 4-phosphate <=> 6,7-Dimethyl-8-(D-ribityl)lumazine. 5-Amino-6-(1-D-ribitylamino)uracil + L-3,4-Dihydroxybutan-2-one 4-phosphate <=> 6,7-Dimethyl-8-(D-ribityl)lumazine + 2 H2O + Orthophosphate (R04457, EC 2.5.1.78). Catalysed by 6,7-dimethyl-8-ribityllumazine synthase: CLM71_04810.
Step 7: 6,7-Dimethyl-8-(D-ribityl)lumazine <=> Riboflavin. 2 6,7-Dimethyl-8-(D-ribityl)lumazine <=> Riboflavin + 5-Amino-6-(1-D-ribitylamino)uracil (R00066, EC 2.5.1.9). Catalysed by riboflavin synthase: CLM71_10680.
Step 8: Riboflavin <=> FMN. ATP + Riboflavin <=> ADP + FMN (R00549, EC 2.7.1.26). Catalysed by riboflavin kinase / FMN adenylyltransferase: CLM71_03150.
Step 9: FMN <=> FAD. ATP + FMN <=> Diphosphate + FAD (R00161, EC 2.7.7.2). Catalysed by riboflavin kinase / FMN adenylyltransferase: CLM71_03150.

## Menaquinone biosynthesis, chorismate (+ polyprenyl-PP) => menaquinol (module M00116, complete in this genome)
Step 1: Chorismate <=> Isochorismate (R01717, EC 5.4.4.2). Catalysed by isochorismate synthase: CLM71_16945; menaquinone-specific isochorismate synthase: CLM71_16275.
Step 2: Isochorismate <=> 2-Succinyl-5-enolpyruvyl-6-hydroxy-3-cyclohexene-1-carboxylate. Isochorismate + 2-Oxoglutarate <=> 2-Succinyl-5-enolpyruvyl-6-hydroxy-3-cyclohexene-1-carboxylate + CO2 (R08165, EC 2.2.1.9). Catalysed by 2-succinyl-5-enolpyruvyl-6-hydroxy-3-cyclohexene-1-carboxylate synthase: CLM71_16270.
Step 3: 2-Succinyl-5-enolpyruvyl-6-hydroxy-3-cyclohexene-1-carboxylate <=> (1R,6R)-6-Hydroxy-2-succinylcyclohexa-2,4-diene-1-carboxylate. 2-Succinyl-5-enolpyruvyl-6-hydroxy-3-cyclohexene-1-carboxylate <=> (1R,6R)-6-Hydroxy-2-succinylcyclohexa-2,4-diene-1-carboxylate + Pyruvate (R08166, EC 4.2.99.20). Catalysed by 2-succinyl-6-hydroxy-2,4-cyclohexadiene-1-carboxylate synthase: CLM71_16265.
Step 4: (1R,6R)-6-Hydroxy-2-succinylcyclohexa-2,4-diene-1-carboxylate <=> 2-Succinylbenzoate. 2-Succinylbenzoate + H2O <=> (1R,6R)-6-Hydroxy-2-succinylcyclohexa-2,4-diene-1-carboxylate (R04031, EC 4.2.1.113). Catalysed by o-succinylbenzoate synthase: CLM71_16255.
Step 5: 2-Succinylbenzoate <=> 2-Succinylbenzoyl-CoA. ATP + 2-Succinylbenzoate + CoA <=> AMP + Diphosphate + 2-Succinylbenzoyl-CoA (R04030, EC 6.2.1.26). Catalysed by o-succinylbenzoate---CoA ligase: CLM71_16250.
Step 6: 2-Succinylbenzoyl-CoA <=> 1,4-Dihydroxy-2-naphthoyl-CoA. 2-Succinylbenzoyl-CoA <=> 1,4-Dihydroxy-2-naphthoyl-CoA + H2O (R07263, EC 4.1.3.36). Catalysed by naphthoate synthase: CLM71_16260.
Step 7: 1,4-Dihydroxy-2-naphthoyl-CoA <=> 1,4-Dihydroxy-2-naphthoate. 1,4-Dihydroxy-2-naphthoyl-CoA + H2O <=> 1,4-Dihydroxy-2-naphthoate + CoA (R07262, EC 3.1.2.28). Catalysed by 1,4-dihydroxy-2-naphthoyl-CoA hydrolase: CLM71_10590.
Step 8: 1,4-Dihydroxy-2-naphthoate + all-trans-Polyprenyl diphosphate <=> Demethylmenaquinol. all-trans-Polyprenyl diphosphate + 1,4-Dihydroxy-2-naphthoate <=> Demethylmenaquinol + Diphosphate + CO2 (R10757, EC 2.5.1.74). Catalysed by 1,4-dihydroxy-2-naphthoate polyprenyltransferase: CLM71_22990.
Step 9: Demethylmenaquinol <=> Menaquinol. Demethylmenaquinol + S-Adenosyl-L-methionine <=> Menaquinol + S-Adenosyl-L-homocysteine (R09736, EC 2.1.1.163). Catalysed by demethylmenaquinone methyltransferase / 2-methoxy-6-polyprenyl-1,4-benzoquinol methylase: CLM71_01200.

## Ubiquinone biosynthesis, prokaryotes, chorismate (+ polyprenyl-PP) => ubiquinol (module M00117, complete in this genome)
Step 1: Chorismate <=> 4-Hydroxybenzoate. 4-Hydroxybenzoate + Pyruvate <=> Chorismate (R01302, EC 4.1.3.40). Catalysed by chorismate lyase: CLM71_21590.
Step 2: 4-Hydroxybenzoate + all-trans-Polyprenyl diphosphate <=> 4-Hydroxy-3-polyprenylbenzoate. all-trans-Polyprenyl diphosphate + 4-Hydroxybenzoate <=> 4-Hydroxy-3-polyprenylbenzoate + Diphosphate (R05000, EC 2.5.1.39). Catalysed by 4-hydroxybenzoate polyprenyltransferase: ubiA (CLM71_21585).
Step 3: 4-Hydroxy-3-polyprenylbenzoate <=> 2-Polyprenylphenol. 2-Polyprenylphenol + CO2 <=> 4-Hydroxy-3-polyprenylbenzoate (R04985, EC 4.1.1.98). Catalysed by 4-hydroxy-3-polyprenylbenzoate decarboxylase: CLM71_01250; flavin prenyltransferase: CLM71_16510.
Step 4: 2-Polyprenylphenol <=> 2-Polyprenyl-6-hydroxyphenol. 2-Polyprenylphenol + NADPH + H+ + Oxygen <=> 2-Polyprenyl-6-hydroxyphenol + NADP+ + H2O (R08768, EC 1.14.13.240). Catalysed by 2-polyprenylphenol 6-hydroxylase: CLM71_19105.
Step 5: 2-Polyprenyl-6-hydroxyphenol <=> 2-Polyprenyl-6-methoxyphenol. 2-Polyprenyl-6-hydroxyphenol + S-Adenosyl-L-methionine <=> 2-Polyprenyl-6-methoxyphenol + S-Adenosyl-L-homocysteine (R08769, EC 2.1.1.222). Catalysed by 2-polyprenyl-6-hydroxyphenyl methylase / 3-demethylubiquinone-9 3-methyltransferase: CLM71_16205.
Step 6: 2-Polyprenyl-6-methoxyphenol <=> 2-Methoxy-6-all-trans-polyprenyl-1,4-benzoquinol. 2-Polyprenyl-6-methoxyphenol + Oxygen <=> 2-Methoxy-6-all-trans-polyprenyl-1,4-benzoquinol + H2O (R12658, EC 1.14.13.-). Catalysed by 2-octaprenyl-6-methoxyphenol hydroxylase: CLM71_19110.
Step 7: 2-Methoxy-6-all-trans-polyprenyl-1,4-benzoquinol <=> 5-Methoxy-2-methyl-3-(all-trans-polyprenyl)benzene-1,4-diol. S-Adenosyl-L-methionine + 2-Methoxy-6-all-trans-polyprenyl-1,4-benzoquinol <=> S-Adenosyl-L-homocysteine + 5-Methoxy-2-methyl-3-(all-trans-polyprenyl)benzene-1,4-diol (R09737, EC 2.1.1.201). Catalysed by demethylmenaquinone methyltransferase / 2-methoxy-6-polyprenyl-1,4-benzoquinol methylase: CLM71_01200.
Step 8: 5-Methoxy-2-methyl-3-(all-trans-polyprenyl)benzene-1,4-diol <=> 3-Demethylubiquinol. 5-Methoxy-2-methyl-3-(all-trans-polyprenyl)benzene-1,4-diol + Reduced acceptor + Oxygen <=> 3-Demethylubiquinol + Acceptor + H2O (R12067, EC 1.14.99.60). Catalysed by 3-demethoxyubiquinol 3-hydroxylase: ubiF (CLM71_05530).
Step 9: 3-Demethylubiquinol <=> Ubiquinol. S-Adenosyl-L-methionine + 3-Demethylubiquinol <=> S-Adenosyl-L-homocysteine + Ubiquinol (R12657, EC 2.1.1.64). Catalysed by 2-polyprenyl-6-hydroxyphenyl methylase / 3-demethylubiquinone-9 3-methyltransferase: CLM71_16205.

## C5 isoprenoid biosynthesis, non-mevalonate pathway (module M00096, complete in this genome)
Step 1: D-Glyceraldehyde 3-phosphate + Pyruvate <=> 1-Deoxy-D-xylulose 5-phosphate. Pyruvate + D-Glyceraldehyde 3-phosphate <=> 1-Deoxy-D-xylulose 5-phosphate + CO2 (R05636, EC 2.2.1.7). Catalysed by 1-deoxy-D-xylulose-5-phosphate synthase: CLM71_04830.
Step 2: 1-Deoxy-D-xylulose 5-phosphate <=> 2-C-Methyl-D-erythritol 4-phosphate. 2-C-Methyl-D-erythritol 4-phosphate + NADP+ <=> 1-Deoxy-D-xylulose 5-phosphate + NADPH + H+ (R05688, EC 1.1.1.267). Catalysed by 1-deoxy-D-xylulose-5-phosphate reductoisomerase: CLM71_18510.
Step 3: 2-C-Methyl-D-erythritol 4-phosphate <=> 4-(Cytidine 5'-diphospho)-2-C-methyl-D-erythritol. 2-C-Methyl-D-erythritol 4-phosphate + CTP <=> 4-(Cytidine 5'-diphospho)-2-C-methyl-D-erythritol + Diphosphate (R05633, EC 2.7.7.60). Catalysed by 2-C-methyl-D-erythritol 4-phosphate cytidylyltransferase: CLM71_03795.
Step 4: 4-(Cytidine 5'-diphospho)-2-C-methyl-D-erythritol <=> 2-Phospho-4-(cytidine 5'-diphospho)-2-C-methyl-D-erythritol. 4-(Cytidine 5'-diphospho)-2-C-methyl-D-erythritol + ATP <=> 2-Phospho-4-(cytidine 5'-diphospho)-2-C-methyl-D-erythritol + ADP (R05634, EC 2.7.1.148). Catalysed by 4-diphosphocytidyl-2-C-methyl-D-erythritol kinase: CLM71_13295.
Step 5: 2-Phospho-4-(cytidine 5'-diphospho)-2-C-methyl-D-erythritol <=> 2-C-Methyl-D-erythritol 2,4-cyclodiphosphate. 2-Phospho-4-(cytidine 5'-diphospho)-2-C-methyl-D-erythritol <=> 2-C-Methyl-D-erythritol 2,4-cyclodiphosphate + CMP (R05637, EC 4.6.1.12). Catalysed by 2-C-methyl-D-erythritol 2,4-cyclodiphosphate synthase: CLM71_03800.
Step 6: 2-C-Methyl-D-erythritol 2,4-cyclodiphosphate <=> 1-Hydroxy-2-methyl-2-butenyl 4-diphosphate. 2-C-Methyl-D-erythritol 2,4-cyclodiphosphate + 2 Reduced ferredoxin <=> 1-Hydroxy-2-methyl-2-butenyl 4-diphosphate + H2O + 2 Oxidized ferredoxin (R08689, EC 1.17.7.1). Catalysed by (E)-4-hydroxy-3-methylbut-2-enyl-diphosphate synthase: CLM71_17800. Alternatively: 1-Hydroxy-2-methyl-2-butenyl 4-diphosphate + H2O + Oxidized flavodoxin <=> 2-C-Methyl-D-erythritol 2,4-cyclodiphosphate + Reduced flavodoxin (R10859, EC 1.17.7.3). Catalysed by (E)-4-hydroxy-3-methylbut-2-enyl-diphosphate synthase: CLM71_17800.
Step 7: 1-Hydroxy-2-methyl-2-butenyl 4-diphosphate <=> Isopentenyl diphosphate. 1-Hydroxy-2-methyl-2-butenyl 4-diphosphate + 2 Reduced ferredoxin + 2 H+ <=> Isopentenyl diphosphate + 2 Oxidized ferredoxin + H2O (R05884, EC 1.17.7.4). Catalysed by 4-hydroxy-3-methylbut-2-en-1-yl diphosphate reductase: CLM71_03170.
Step 8: Isopentenyl diphosphate <=> Dimethylallyl diphosphate (R01123, EC 5.3.3.2). Catalysed by isopentenyl-diphosphate Delta-isomerase: CLM71_07555.

## Siroheme biosynthesis, glutamyl-tRNA => siroheme (module M00846, complete in this genome)
Step 1: L-Glutamyl-tRNA(Glu) <=> (S)-4-Amino-5-oxopentanoate. Reaction R04109 (CLM71_13280), as in step 2 of module M00121.
Step 2: (S)-4-Amino-5-oxopentanoate <=> 5-Aminolevulinate. Reaction R02272 (hemL), as in step 3 of module M00121.
Step 3: 5-Aminolevulinate <=> Porphobilinogen. Reaction R00036 (CLM71_01235, CLM71_08875), as in step 4 of module M00121.
Step 4: Porphobilinogen <=> Hydroxymethylbilane. Reaction R00084 (CLM71_00815), as in step 5 of module M00121.
Step 5: Hydroxymethylbilane <=> Uroporphyrinogen III. Reaction R03165 (CLM71_00810), as in step 6 of module M00121.
Step 6: Uroporphyrinogen III <=> Precorrin 2. 2 S-Adenosyl-L-methionine + Uroporphyrinogen III <=> 2 S-Adenosyl-L-homocysteine + Precorrin 2 (R03194, EC 2.1.1.107). Catalysed by uroporphyrin-III C-methyltransferase / precorrin-2 dehydrogenase / sirohydrochlorin ferrochelatase: cobA (CLM71_03750), cobA (CLM71_22215); uroporphyrin-III C-methyltransferase: CLM71_00805.
Step 7: Precorrin 2 <=> Sirohydrochlorin. Precorrin 2 + NAD+ <=> Sirohydrochlorin + NADH + H+ (R03947, EC 1.3.1.76). Catalysed by uroporphyrin-III C-methyltransferase / precorrin-2 dehydrogenase / sirohydrochlorin ferrochelatase: cobA.
Step 8: Sirohydrochlorin <=> Siroheme. Siroheme + 2 H+ <=> Fe2+ + Sirohydrochlorin (R02864, EC 4.99.1.4). Catalysed by uroporphyrin-III C-methyltransferase / precorrin-2 dehydrogenase / sirohydrochlorin ferrochelatase: cobA.

## Ubiquinone biosynthesis, O2-independent, prokaryotes, chorismate (+ polyprenyl-PP) => ubiquinol (module M00989, complete in this genome)
Step 1: Chorismate <=> 4-Hydroxybenzoate. Reaction R01302 (CLM71_21590), as in step 1 of module M00117.
Step 2: 4-Hydroxybenzoate + all-trans-Polyprenyl diphosphate <=> 4-Hydroxy-3-polyprenylbenzoate. Reaction R05000 (ubiA), as in step 2 of module M00117.
Step 3: 4-Hydroxy-3-polyprenylbenzoate <=> 2-Polyprenylphenol. Reaction R04985 (CLM71_01250, CLM71_16510), as in step 3 of module M00117.
Step 4: 2-Polyprenylphenol <=> 2-Polyprenyl-6-hydroxyphenol. 2-Polyprenylphenol + Prephenate + Acceptor <=> 2-Polyprenyl-6-hydroxyphenol + Phenylpyruvate + CO2 + Reduced acceptor (R13439, EC 1.97.1.15). Catalysed by 2-(all-trans-polyprenyl)phenol 6-hydroxylase (prephenate) UbiU: CLM71_02120; 2-(all-trans-polyprenyl)phenol 6-hydroxylase (prephenate) UbiV: CLM71_02115.
Step 5: 2-Polyprenyl-6-hydroxyphenol <=> 2-Polyprenyl-6-methoxyphenol. Reaction R08769 (CLM71_16205), as in step 5 of module M00117.
Step 6: 2-Polyprenyl-6-methoxyphenol <=> 2-Methoxy-6-all-trans-polyprenyl-1,4-benzoquinol. 2-Polyprenyl-6-methoxyphenol + Prephenate + Acceptor <=> 2-Methoxy-6-all-trans-polyprenyl-1,4-benzoquinol + Phenylpyruvate + CO2 + Reduced acceptor (R13440, EC 1.97.1.15). Catalysed by 2-(all-trans-polyprenyl)phenol 6-hydroxylase (prephenate) UbiU: CLM71_02120; 2-(all-trans-polyprenyl)phenol 6-hydroxylase (prephenate) UbiV: CLM71_02115.
Step 7: 2-Methoxy-6-all-trans-polyprenyl-1,4-benzoquinol <=> 5-Methoxy-2-methyl-3-(all-trans-polyprenyl)benzene-1,4-diol. Reaction R09737 (CLM71_01200), as in step 7 of module M00117.
Step 8: 5-Methoxy-2-methyl-3-(all-trans-polyprenyl)benzene-1,4-diol <=> 3-Demethylubiquinol. 5-Methoxy-2-methyl-3-(all-trans-polyprenyl)benzene-1,4-diol + Prephenate + Acceptor <=> 3-Demethylubiquinol + Phenylpyruvate + CO2 + Reduced acceptor (R13441, EC 1.97.1.15). Catalysed by 2-(all-trans-polyprenyl)phenol 6-hydroxylase (prephenate) UbiU: CLM71_02120; 2-(all-trans-polyprenyl)phenol 6-hydroxylase (prephenate) UbiV: CLM71_02115.
Step 9: 3-Demethylubiquinol <=> Ubiquinol. Reaction R12657 (CLM71_16205), as in step 9 of module M00117.

## Shikimate pathway, phosphoenolpyruvate + erythrose-4P => chorismate (module M00022, complete in this genome)
Step 1: Phosphoenolpyruvate + D-Erythrose 4-phosphate <=> 2-Dehydro-3-deoxy-D-arabino-heptonate 7-phosphate. Phosphoenolpyruvate + D-Erythrose 4-phosphate + H2O <=> 2-Dehydro-3-deoxy-D-arabino-heptonate 7-phosphate + Orthophosphate (R01826, EC 2.5.1.54). Catalysed by 3-deoxy-7-phosphoheptulonate synthase: CLM71_04065, CLM71_05905, CLM71_10545.
Step 2: 2-Dehydro-3-deoxy-D-arabino-heptonate 7-phosphate <=> 3-Dehydroquinate. 2-Dehydro-3-deoxy-D-arabino-heptonate 7-phosphate <=> 3-Dehydroquinate + Orthophosphate (R03083, EC 4.2.3.4). Catalysed by 3-dehydroquinate synthase: CLM71_22245.
Step 3: 3-Dehydroquinate <=> 3-Dehydroshikimate. 3-Dehydroquinate <=> 3-Dehydroshikimate + H2O (R03084, EC 4.2.1.10). Catalysed by 3-dehydroquinate dehydratase II: aroQ (CLM71_09525), aroQ (CLM71_21320).
Step 4: 3-Dehydroshikimate <=> Shikimate. Shikimate + NADP+ <=> 3-Dehydroshikimate + NADPH + H+ (R02413, EC 1.1.1.25). Catalysed by shikimate dehydrogenase: CLM71_21760.
Step 5: Shikimate <=> Shikimate 3-phosphate. ATP + Shikimate <=> ADP + Shikimate 3-phosphate (R02412, EC 2.7.1.71). Catalysed by shikimate kinase: CLM71_04670, CLM71_22250.
Step 6: Shikimate 3-phosphate <=> 5-O-(1-Carboxyvinyl)-3-phosphoshikimate. Phosphoenolpyruvate + Shikimate 3-phosphate <=> Orthophosphate + 5-O-(1-Carboxyvinyl)-3-phosphoshikimate (R03460, EC 2.5.1.19). Catalysed by 3-phosphoshikimate 1-carboxyvinyltransferase: aroA (CLM71_07845).
Step 7: 5-O-(1-Carboxyvinyl)-3-phosphoshikimate <=> Chorismate. 5-O-(1-Carboxyvinyl)-3-phosphoshikimate <=> Chorismate + Orthophosphate (R01714, EC 4.2.3.5). Catalysed by chorismate synthase: CLM71_16705.

## Tryptophan biosynthesis, chorismate => tryptophan (module M00023, complete in this genome)
Step 1: Chorismate <=> Anthranilate. Chorismate + Ammonia <=> Anthranilate + Pyruvate + H2O (R00985, EC 4.1.3.27). Catalysed by anthranilate synthase component I: CLM71_12590; anthranilate synthase component II: CLM71_12595. Alternatively: Chorismate + L-Glutamine <=> Anthranilate + Pyruvate + L-Glutamate (R00986, EC 4.1.3.27). Catalysed by anthranilate synthase component I: CLM71_12590; anthranilate synthase component II: CLM71_12595.
Step 2: Anthranilate <=> N-(5-Phospho-D-ribosyl)anthranilate. N-(5-Phospho-D-ribosyl)anthranilate + Diphosphate <=> Anthranilate + 5-Phospho-alpha-D-ribose 1-diphosphate (R01073, EC 2.4.2.18). Catalysed by anthranilate phosphoribosyltransferase: trpD (CLM71_12600).
Step 3: N-(5-Phospho-D-ribosyl)anthranilate <=> 1-(2-Carboxyphenylamino)-1-deoxy-D-ribulose 5-phosphate (R03509, EC 5.3.1.24). Catalysed by indole-3-glycerol phosphate synthase / phosphoribosylanthranilate isomerase: CLM71_12605.
Step 4: 1-(2-Carboxyphenylamino)-1-deoxy-D-ribulose 5-phosphate <=> Indoleglycerol phosphate. 1-(2-Carboxyphenylamino)-1-deoxy-D-ribulose 5-phosphate <=> Indoleglycerol phosphate + CO2 + H2O (R03508, EC 4.1.1.48). Catalysed by indole-3-glycerol phosphate synthase / phosphoribosylanthranilate isomerase: CLM71_12605.
Step 5: Indoleglycerol phosphate <=> L-Tryptophan. L-Serine + Indoleglycerol phosphate <=> L-Tryptophan + D-Glyceraldehyde 3-phosphate + H2O (R02722, EC 4.2.1.20). Catalysed by tryptophan synthase alpha chain: CLM71_12615; tryptophan synthase beta chain: trpB (CLM71_12610).

## Glyoxylate cycle (module M00012, complete in this genome)
Step 1: Acetyl-CoA + Oxaloacetate <=> Citrate. Citrate + CoA <=> Acetyl-CoA + H2O + Oxaloacetate (R00351, EC 2.3.3.1). Catalysed by citrate synthase: gltA (CLM71_05745).
Step 2: Citrate <=> cis-Aconitate. Citrate <=> cis-Aconitate + H2O (R01325, EC 4.2.1.3). Catalysed by aconitate hydratase: acnA (CLM71_12525); aconitate hydratase 2 / 2-methylisocitrate dehydratase: acnB (CLM71_19540).
Step 3: cis-Aconitate <=> Isocitrate. Isocitrate <=> cis-Aconitate + H2O (R01900, EC 4.2.1.3). Catalysed by aconitate hydratase: acnA; aconitate hydratase 2 / 2-methylisocitrate dehydratase: acnB.
Step 4: Isocitrate <=> Glyoxylate. Isocitrate <=> Succinate + Glyoxylate (R00479, EC 4.1.3.1). Catalysed by isocitrate/methylisocitrate lyase: CLM71_21705.
Step 5: Acetyl-CoA + Glyoxylate <=> (S)-Malate. (S)-Malate + CoA <=> Acetyl-CoA + H2O + Glyoxylate (R00472, EC 2.3.3.9). Catalysed by malate synthase: CLM71_21710.
Step 6: (S)-Malate <=> Oxaloacetate. (S)-Malate + NAD+ <=> Oxaloacetate + NADH + H+ (R00342, EC 1.1.1.37). Catalysed by malate dehydrogenase: CLM71_01925.

## Threonine biosynthesis, aspartate => homoserine => threonine (module M00018, complete in this genome)
Step 1: L-Aspartate <=> 4-Phospho-L-aspartate. ATP + L-Aspartate <=> ADP + 4-Phospho-L-aspartate (R00480, EC 2.7.2.4). Catalysed by aspartate kinase: CLM71_21650; bifunctional aspartokinase / homoserine dehydrogenase 1: CLM71_03080; bifunctional aspartokinase / homoserine dehydrogenase 2: metL (CLM71_22945).
Step 2: 4-Phospho-L-aspartate <=> L-Aspartate 4-semialdehyde. L-Aspartate 4-semialdehyde + Orthophosphate + NADP+ <=> 4-Phospho-L-aspartate + NADPH + H+ (R02291, EC 1.2.1.11). Catalysed by aspartate-semialdehyde dehydrogenase: asd (CLM71_22445).
Step 3: L-Aspartate 4-semialdehyde <=> L-Homoserine. L-Homoserine + NAD+ <=> L-Aspartate 4-semialdehyde + NADH + H+ (R01773, EC 1.1.1.3). Catalysed by bifunctional aspartokinase / homoserine dehydrogenase 1: CLM71_03080; bifunctional aspartokinase / homoserine dehydrogenase 2: metL. Alternatively: L-Homoserine + NADP+ <=> L-Aspartate 4-semialdehyde + NADPH + H+ (R01775, EC 1.1.1.3). Catalysed by bifunctional aspartokinase / homoserine dehydrogenase 1: CLM71_03080; bifunctional aspartokinase / homoserine dehydrogenase 2: metL.
Step 4: L-Homoserine <=> O-Phospho-L-homoserine. ATP + L-Homoserine <=> ADP + O-Phospho-L-homoserine (R01771, EC 2.7.1.39). Catalysed by homoserine kinase: CLM71_03085.
Step 5: O-Phospho-L-homoserine <=> L-Threonine. O-Phospho-L-homoserine + H2O <=> L-Threonine + Orthophosphate (R01466, EC 4.2.3.1). Catalysed by threonine synthase: CLM71_03090.

## Pantothenate biosynthesis, valine/L-aspartate => pantothenate (module M00119, complete in this genome)
Step 1: L-Valine <=> 3-Methyl-2-oxobutanoic acid. Reaction R01214 (CLM71_22785), as in step 5 of module M00019.
